Pathway: Oxidative phosphorylation - Amycolatopsis sp. TNS106
KEGG pathway amys00190
Organism: Amycolatopsis sp. TNS106 (Prokaryotes > Bacteria > Actinomycetota > Amycolatopsis)
Derived from the reference map by orthology, which does not show that the pathway is active here.
Only part of this genome's gene assignments is listed here.
Class: Metabolism > Energy metabolism

Reactions
Succinate + Quinone => Fumarate + Hydroquinone. Quinone + Succinate <=> Hydroquinone + Fumarate (R02164, EC 1.3.5.1). Catalysed by succinate dehydrogenase iron-sulfur subunit: CVV72_17495; succinate dehydrogenase cytochrome b subunit: sdhC (CVV72_24605).
Ubiquinone + NADH + H+ => Ubiquinol + NAD+. Ubiquinone + NADH + H+ + 4 H+ <=> Ubiquinol + NAD+ + 4 H+ (R11945, EC 7.1.1.2). Catalysed by NADH-quinone oxidoreductase subunit E: CVV72_26240; NADH-quinone oxidoreductase subunit F: CVV72_26235.

Other genes on the map
cydB (CVV72_28160): cytochrome bd ubiquinol oxidase subunit II [K00426; EC 7.1.1.7]
CVV72_38585: RNA degradosome polyphosphate kinase [K00937; EC 2.7.4.1]
atpB (CVV72_36575): F-type H+-transporting ATPase subunit a [K02108]
atpD (CVV72_36605): F-type H+/Na+-transporting ATPase subunit beta [K02112; EC 7.1.2.2, 7.2.2.1]
CVV72_15130: protoheme IX farnesyltransferase [K02257; EC 2.5.1.141]
ctaD (CVV72_14285): cytochrome c oxidase subunit I [K02274; EC 7.1.1.9]
ctaD (CVV72_36850): cytochrome c oxidase subunit I [K02274; EC 7.1.1.9]
ppk2 (CVV72_04985): polyphosphate kinase [K22468; EC 2.7.4.34]
ppk2 (CVV72_12565): polyphosphate kinase [K22468; EC 2.7.4.34]

Modules complete in this genome
NADH:quinone oxidoreductase, prokaryotes (M00144)
Succinate dehydrogenase, prokaryotes (M00149)
Cytochrome c oxidase, prokaryotes (M00155)
F-type ATPase, prokaryotes and chloroplasts (M00157)
